Alanine and aspartate metabolism in Streptococcus agalactiae MRI Z1 023
Subsystem of AGORA2 Streptococcus agalactiae MRI Z1 023, a genome-scale metabolic model of Streptococcus agalactiae MRI Z1 023, version 2.01. It holds 8 reactions and 8 genes.

reaction | equation | compartment | EC | gene rule | PMID
ALAR: Alanine Racemase | L-alanine ⇌ D-alanine | cytosol | 5.1.1.1 | 1154865.3.1126.peg | -
ALAALA: D-alanine--D-alanine ligase (EC 6.3.2.4) | 2 D-alanine + ATP → ADP + D-Alanyl-D-alanine + proton + hydrogenphosphate | cytosol | 6.3.2.4 | - | -
NACASPAH: N-Acetyl-L-Aspartate Amidohydrolase | N-acetyl-L-aspartate(2-) + Water → Acetate + L-aspartate | cytosol | 3.5.1.15 | SAG0141_RS115685 | -
ARGSSr: argininosuccinate synthase, reversible | L-aspartate + ATP + L-citrulline ⇌ AMP + N(omega)-(L-Arginino)succinate + proton + Diphosphate | cytosol | 6.3.4.5 | 1154865.3.1039_23.peg | -
ARGSL: Argininosuccinate Lyase | N(omega)-(L-Arginino)succinate ⇌ L-arginine + Fumarate | cytosol | 4.3.2.1 | 1154865.3.1040_26.peg or 1154865.3.884_25.peg | -
ASNS2: asparagine synthetase | L-aspartate + ATP + Ammonium → AMP + L-asparagine + proton + Diphosphate | cytosol | 6.3.1.1 | 1154865.3.2050.peg | -
r0127: L-Asparagine Amidohydrolase / Cyanoamino Acid Metabolism / Nitrogen Metabolism Ec:3.5.1.1 Ec:3.5.1.38 | L-asparagine + Water → L-aspartate + Ammonium | cytosol | 3.5.1.38 | 1154865.3.1131_15.peg | -
ASPTA: Aspartate Transaminase | 2-Oxoglutarate + L-aspartate ⇌ L-glutamate + Oxaloacetate | cytosol | 2.6.1.1 | 1154865.3.1977.peg | -